Path2Models BMID000000142448: Sulfur metabolism
Organism: Mycobacterium tuberculosis (strain ATCC 35801 / TMC 107 / Erdman)
12 reactions and 12 genes.
The model assigns no subsystems; reactions are grouped by the KEGG pathway of their KEGG reaction, so a group may be only a fragment of its pathway. Arrows are two-way because the pipeline did not curate directions.

- acetate + L-cysteine zwitterion <-> O-acetyl-L-serine zwitterion + hydrogen sulfide in the intracellular. O3-acetyl-L-serine:hydrogen-sulfide 2-amino-2-carboxyethyltransferase (EC 2.5.1.47, 2.5.1.49, 2.5.1.65, 4.2.99.8), encoded by ERDMAN_0940 or ERDMAN_1496 or ERDMAN_2560 or ERDMAN_4034.
- CoA + O-acetyl-L-serine zwitterion <-> acetyl-CoA(4-) + L-serine in the intracellular. acetyl-CoA:L-serine O-acetyltransferase (EC 2.3.1.30), encoded by ERDMAN_2561.
- O-succinyl-L-homoserinate(1-) + hydrogen sulfide <-> homocysteine zwitterion + succinate(2-) in the intracellular. O4-succinyl-L-homoserine:hydrogen sulfide S-(3-amino-3-carboxypropyl)transferase (EC 2.5.1.-, 2.5.1.48, 4.2.99.9), encoded by ERDMAN_0431.
- CO(2) + ammonioacetaldehyde + succinate(2-) + HSO(3)(-) <-> 2-oxoglutarate + taurine + dioxygen in the intracellular. Taurine, 2-oxoglutarate:O2 oxidoreductase (sulfite-forming) (EC 1.14.11.17), encoded by ERDMAN_3727.
- H2O + dioxygen + HSO(3)(-) <-> H(+) + hydrogen peroxide + sulfate in the intracellular. Sulfite:oxygen oxidoreductase (EC 1.8.3.1), encoded by ERDMAN_1937.
- H(+) + ATP + sulfate <-> diphosphate(3-) + adenosine 5'-phosphosulfate in the intracellular. ATP:sulfate adenylyltransferase (EC 2.7.7.4), encoded by ERDMAN_1435 or ERDMAN_1436.
- H(+) + 3'-phosphoadenosine-5'-phosphosulfate + ADP <-> adenosine 5'-phosphosulfate + ATP in the intracellular. ATP:adenylylsulfate 3'-phosphotransferase (EC 2.7.1.25), encoded by ERDMAN_1436 or ERDMAN_2348.
- H2O + 3'-phosphoadenosine-5'-phosphosulfate <-> adenosine 5'-phosphosulfate + phosphate in the intracellular. 3'-Phospho-5'-adenylyl sulfate 3'-phosphohydrolase (EC 3.1.3.7), encoded by ERDMAN_2348 or ERDMAN_1436.
- H(+) + sulfate + ADP <-> adenosine 5'-phosphosulfate + phosphate in the intracellular. ADP:sulfate adenylyltransferase (EC 2.7.7.5), encoded by ERDMAN_1435 or ERDMAN_1436.
- H2O + adenosine 5'-phosphosulfate <-> 2 H(+) + AMP + sulfate in the intracellular. Adenylylsulfate sulfohydrolase (EC 3.6.2.1), encoded by ERDMAN_1435 or ERDMAN_1436.
- H2O + 2 ferricytochrome c + HSO(3)(-) <-> 2 H(+) + 2 ferrocytochrome c + sulfate in the intracellular. Sulfite:ferricytochrome-c oxidoreductase (EC 1.8.2.1), encoded by ERDMAN_1937.
- H(+) + thioredoxin disulfide + adenosine 3',5'-bisphosphate + HSO(3)(-) <-> thioredoxin + 3'-phosphoadenosine-5'-phosphosulfate in the intracellular. adenosine 3',5'-bisphosphate,sulfite:oxidized-thioredoxin oxidoreductase (3'-phosphoadenosine-5'-phosphosulfate -forming) (EC 1.8.4.8), encoded by ERDMAN_2628.